One subsystem of filtered-Reactions.tbl (DriesClose/Validation-PaRMMoSaHN), a genome-scale metabolic model of an organism or community that the file does not name: 45 reactions and 6 genes.

reaction | equation | compartment | EC | gene rule | PMID
Dodecanoyl-[acyl-carrier protein]:malonyl-CoA C-acyltransferase(decarboxylating, oxoacyl- and enoyl-reducing) | H+ + NADH + (2E)-Dodecenoyl-[acp] -> NAD + Dodecanoyl-ACP | cytosol | 1.3.1.9 | EABAIN_02770 or EABAIN_03965 | -
dodecanoyl-[acyl-carrier-protein]:malonyl-[acyl-carrier-protein] C-acyltransferase (decarboxylating) | H+ + Dodecanoyl-ACP + Malonyl-acyl-carrierprotein- -> CO2 + 3-oxotetradecanoyl-acp + ACP | cytosol | 2.3.1.180 | EABAIN_03965 or EABAIN_04180 or EABAIN_04200 | -
(3R)-3-Hydroxybutanoyl-[acyl-carrier-protein] hydro-lyase | (R)-3-Hydroxybutanoyl-[acyl-carrier protein] -> H2O + But-2-enoyl-[acyl-carrier protein] | cytosol | 4.2.1.59, 4.2.1.58, 4.2.1.60, 4.2.1.61 | EABAIN_02765 or EABAIN_04210 | -
Butyryl-[acyl-carrier protein]:malonyl-CoA C-acyltransferase(decarboxylating, oxoacyl- and enoyl-reducing) | H+ + NADH + But-2-enoyl-[acyl-carrier protein] -> NAD + Butyryl-ACP | cytosol | 1.3.1.9 | EABAIN_02770 or EABAIN_03965 | -
butyryl-[acyl-carrier protein]:malonyl-[acyl-carrier-protein] C-acyltransferase (decarboxylating) | H+ + Butyryl-ACP + Malonyl-acyl-carrierprotein- -> CO2 + 3-Oxohexanoyl-[acp] + ACP | cytosol | 2.3.1.180 | EABAIN_03965 or EABAIN_04180 or EABAIN_04200 | -
3-hydroxyacyl-[acyl-carrier-protein] dehydratase (n-C4:0) | (R)-3-Hydroxyacyl-[acyl-carrier protein] <-> H2O + But-2-enoyl-[acyl-carrier protein] | cytosol | 4.2.1.59, 4.2.1.58, 4.2.1.60, 4.2.1.61 | EABAIN_02765 or EABAIN_04210 | -
(3R)-3-Hydroxybutanoyl-[acyl-carrier-protein] hydro-lyase | D-3-Hydroxyhexanoyl-[acp] <-> H2O + (2E)-Hexenoyl-[acp] | cytosol | 4.2.1.59, 4.2.1.58, 4.2.1.60, 4.2.1.61 | EABAIN_02765 or EABAIN_03965 or EABAIN_04210 | -
Hexanoyl-[acyl-carrier protein]:malonyl-CoA C-acyltransferase(decarboxylating, oxoacyl- and enoyl-reducing) | H+ + NADH + (2E)-Hexenoyl-[acp] -> NAD + Hexanoyl-ACP | cytosol | 1.3.1.9 | EABAIN_02770 or EABAIN_03965 | -
hexanoyl-[acyl-carrier protein]:malonyl-[acyl-carrier-protein] C-acyltransferase (decarboxylating) | H+ + Hexanoyl-ACP + Malonyl-acyl-carrierprotein- -> CO2 + 3-oxooctanoyl-acp + ACP | cytosol | 2.3.1.180 | EABAIN_03965 or EABAIN_04180 or EABAIN_04200 | -
(3R)-3-Hydroxypalmitoyl-[acyl-carrier-protein] hydro-lyase | R-3-hydroxypalmitoyl-acyl-carrierprotein- <-> H2O + (2E)-Hexadecenoyl-[acp] | cytosol | 4.2.1.59, 4.2.1.58, 4.2.1.60, 4.2.1.61 | EABAIN_02765 or EABAIN_03965 or EABAIN_04210 | -
Hexadecanoyl-[acyl-carrier protein]:malonyl-CoA C-acyltransferase(decarboxylating, oxoacyl- and enoyl-reducing) | H+ + NADH + (2E)-Hexadecenoyl-[acp] -> NAD + hexadecanoyl-acp | cytosol | 1.3.1.9 | EABAIN_02770 or EABAIN_03965 | -
trans hexadecenoyl-[acp] reductase | H+ + NADH + (2E)-Hexadecenoyl-[acp] -> NAD + Palmitoyl-ACP | cytosol | 1.3.1.9 | EABAIN_02770 | -
3-oxoacyl-[acyl-carrier-protein] synthase (n-C18:0) | H+ + Malonyl-acyl-carrierprotein- + Palmitoyl-ACP -> CO2 + ACP + 3-Oxooctadecanoyl-[acyl-carrier protein] | cytosol | 2.3.1.179, 2.3.1.41 | EABAIN_04200 | -
(3R)-3-Hydroxybutanoyl-[acyl-carrier-protein] hydro-lyase | (R)-3-Hydroxydecanoyl-[acyl-carrier protein] <-> H2O + (2E)-Decenoyl-[acp] | cytosol | 4.2.1.59, 4.2.1.58, 4.2.1.60, 4.2.1.61 | EABAIN_02765 or EABAIN_03965 or EABAIN_04210 | -
Decanoyl-[acyl-carrier protein]:malonyl-CoA C-acyltransferase(decarboxylating, oxoacyl- and enoyl-reducing) | H+ + NADH + (2E)-Decenoyl-[acp] -> NAD + Decanoyl-ACP | cytosol | 1.3.1.9 | EABAIN_02770 or EABAIN_03965 | -
Decanoyl-[acyl-carrier protein]:malonyl-[acyl-carrier-protein] C-acyltransferase (decarboxylating) | H+ + Decanoyl-ACP + Malonyl-acyl-carrierprotein- -> CO2 + 3-oxododecanoyl-acp + ACP | cytosol | 2.3.1.180 | EABAIN_03965 or EABAIN_04180 or EABAIN_04200 | -
(3R)-3-Hydroxybutanoyl-[acyl-carrier-protein] hydro-lyase | (R)-3-Hydroxyoctanoyl-[acyl-carrier protein] -> H2O + (2E)-Octenoyl-[acp] | cytosol | 4.2.1.59, 4.2.1.58, 4.2.1.60, 4.2.1.61 | EABAIN_02765 or EABAIN_03965 or EABAIN_04210 | -
Octanoyl-[acyl-carrier protein]:malonyl-CoA C-acyltransferase(decarboxylating, oxoacyl- and enoyl-reducing) | H+ + NADH + (2E)-Octenoyl-[acp] -> NAD + Octanoyl-ACP | cytosol | 1.3.1.9 | EABAIN_02770 or EABAIN_03965 | -
Octanoyl-[acyl-carrier protein]:malonyl-[acyl-carrier-protein] C-acyltransferase (decarboxylating) | H+ + Octanoyl-ACP + Malonyl-acyl-carrierprotein- -> CO2 + 3-oxodecanoyl-acp + ACP | cytosol | 2.3.1.180 | EABAIN_03965 or EABAIN_04180 or EABAIN_04200 | -
(3R)-3-Hydroxypalmitoyl-[acyl-carrier-protein] hydro-lyase | HMA <-> H2O + (2E)-Tetradecenoyl-[acp] | cytosol | 4.2.1.59, 4.2.1.58, 4.2.1.60, 4.2.1.61 | EABAIN_02765 or EABAIN_03965 or EABAIN_04210 | -
Tetradecanoyl-[acyl-carrier protein]:malonyl-CoA C-acyltransferase(decarboxylating, oxoacyl- and enoyl-reducing) | H+ + NADH + (2E)-Tetradecenoyl-[acp] -> NAD + Myristoyl-ACP | cytosol | 1.3.1.9 | EABAIN_02770 or EABAIN_03965 | -
Tetradecanoyl-[acyl-carrier protein]:malonyl-[acyl-carrier-protein] C-acyltransferase (decarboxylating) | H+ + Myristoyl-ACP + Malonyl-acyl-carrierprotein- -> CO2 + 3-oxohexadecanoyl-acp + ACP | cytosol | 2.3.1.180 | EABAIN_03965 or EABAIN_04180 or EABAIN_04200 | -
acyl-[acyl-carrier-protein]:NAD+ oxidoreductase | H+ + NADH + trans-2,3-Dehydroacyl-[acyl-carrier protein] -> NAD + Acyl-[acyl-carrier protein] | cytosol | 1.3.1.9 | EABAIN_02770 | -
(3R)-3-Hydroxypalmitoyl-[acyl-carrier protein] hydro-lyase | R-3-hydroxypalmitoyl-acyl-carrierprotein- <-> H2O + 2-Hexadecenoyl-[acyl-carrier protein] | cytosol | 4.2.1.59, 4.2.1.58, 4.2.1.60, 4.2.1.61 | EABAIN_02765 or EABAIN_04210 | -
rxn07579 | H+ + NADH + (2E)-Octadecenoyl-[acp] -> NAD + Stearoyl-[acyl-carrier protein] | cytosol | 1.3.1.9 | EABAIN_02770 | -
3-hydroxyacyl-[acyl-carrier-protein] dehydratase (n-C12:1) | (R)-3-hydroxy-cis-dodec-5-enoyl-[acyl-carrier protein] -> H2O + trans-3-cis-5-dodecenoyl-[acyl-carrier protein] | cytosol | 4.2.1.59, 4.2.1.58, 4.2.1.60, 4.2.1.61 | EABAIN_02765 or EABAIN_04210 | -
enoyl-[acyl-carrier-protein] reductase (NADH) (n-C12:1) | H+ + NADH + trans-3-cis-5-dodecenoyl-[acyl-carrier protein] <-> NAD + cis-dodec-5-enoyl-[acyl-carrier protein] | cytosol | 1.3.1.9 | EABAIN_02770 | -
3-oxoacyl-[acyl-carrier-protein] synthase (n-C14:1) | H+ + Malonyl-acyl-carrierprotein- + cis-dodec-5-enoyl-[acyl-carrier protein] -> CO2 + ACP + 3-oxo-cis-myristol-7-eoyl-[acyl-carrier protein] | cytosol | 2.3.1.179, 2.3.1.41 | EABAIN_04200 | -
3-hydroxyacyl-[acyl-carrier-protein] dehydratase (n-C14:1) | (R)-3-hydroxy-cis-myristol-7-eoyl-[acyl-carrier protein] -> H2O + trans-3-cis-7-myristoleoyl-[acyl-carrier protein] | cytosol | 4.2.1.59, 4.2.1.58, 4.2.1.60, 4.2.1.61 | EABAIN_02765 or EABAIN_04210 | -
enoyl-[acyl-carrier-protein] reductase (NADH) (n-C14:1) | H+ + NADH + trans-3-cis-7-myristoleoyl-[acyl-carrier protein] <-> NAD + Tetradecenoyl-ACP | cytosol | 1.3.1.9 | EABAIN_02770 | -
3-oxoacyl-[acyl-carrier-protein] synthase (n-C16:1) | H+ + Malonyl-acyl-carrierprotein- + Tetradecenoyl-ACP -> CO2 + ACP + 3-oxo-cis-palm-9-eoyl-[acyl-carrier protein] | cytosol | 2.3.1.179, 2.3.1.41 | EABAIN_04200 | -
3-hydroxyacyl-[acyl-carrier-protein] dehydratase (n-C16:1) | (R)-3-hydroxy-cis-palm-9-eoyl-[acyl-carrier protein] -> H2O + trans-3-cis-9-palmitoleoyl-[acyl-carrier protein] | cytosol | 4.2.1.59, 4.2.1.58, 4.2.1.60, 4.2.1.61 | EABAIN_02765 or EABAIN_04210 | -
enoyl-[acyl-carrier-protein] reductase (NADH) (n-C16:1) | H+ + NADH + trans-3-cis-9-palmitoleoyl-[acyl-carrier protein] <-> NAD + Hexadecenoyl-ACP | cytosol | 1.3.1.9 | EABAIN_02770 | -
3-oxoacyl-[acyl-carrier-protein] synthase (n-C18:1) | H+ + Malonyl-acyl-carrierprotein- + Hexadecenoyl-ACP -> CO2 + ACP + 3-oxo-cis-vacc-11-enoyl-[acyl-carrier protein] | cytosol | 2.3.1.179, 2.3.1.41 | EABAIN_04200 | -
3-hydroxyacyl-[acyl-carrier-protein] dehydratase (n-C18:0) | R-3-Hydroxyoctadecanoyl-acyl-carrierprotein- -> H2O + trans-octadec-2-enoyl-[acyl-carrier protein] | cytosol | 4.2.1.59, 4.2.1.58, 4.2.1.60, 4.2.1.61 | EABAIN_02765 or EABAIN_04210 | -
3-hydroxyacyl-[acyl-carrier-protein] dehydratase (n-C18:1) | (R)-3-hydroxy-cis-vacc-11-enoyl-[acyl-carrier protein] -> H2O + trans-3-cis-11-vacceoyl-[acyl-carrier protein] | cytosol | 4.2.1.59, 4.2.1.58, 4.2.1.60, 4.2.1.61 | EABAIN_02765 or EABAIN_04210 | -
enoyl-[acyl-carrier-protein] reductase (NADH) (n-C18:1) | H+ + NADH + trans-3-cis-11-vacceoyl-[acyl-carrier protein] <-> NAD + Octadecenoyl-ACP | cytosol | 1.3.1.9 | EABAIN_02770 | -
3-oxoacyl-[acyl-carrier-protein] synthase (n-C12:1) | H+ + Malonyl-acyl-carrierprotein- + cis-dec-3-enoyl-[acyl-carrier protein] -> CO2 + ACP + 3-oxo-cis-dodec-5-enoyl-[acyl-carrier protein] | cytosol | 2.3.1.179, 2.3.1.41 | EABAIN_04200 | -
b-ketoacyl synthetase (Iso-C14:0) | 12 H+ + 8 NADPH + 4 Malonyl-acyl-carrierprotein- + Iso-C6:0 ACP -> 4 H2O + 4 CO2 + 8 NADP + 4 ACP + Iso-C14:0 ACP | cytosol | 2.3.1.179, 2.3.1.41 | EABAIN_04200 | -
b-ketoacyl synthetase (Iso-C15:0) | 12 H+ + 8 NADPH + 4 Malonyl-acyl-carrierprotein- + Iso-C7:0 ACP -> 4 H2O + 4 CO2 + 8 NADP + 4 ACP + iso-C15:0 ACP | cytosol | 2.3.1.179, 2.3.1.41 | EABAIN_04200 | -
b-ketoacyl synthetase (C15:0) | 15 H+ + 10 NADPH + 5 Malonyl-acyl-carrierprotein- + Fatty Acid (n-C5:0 ACP) -> 5 H2O + 5 CO2 + 10 NADP + 5 ACP + pentadecanoyl-ACP (n-C15:0ACP) | cytosol | 2.3.1.179, 2.3.1.41 | EABAIN_04200 | -
b-ketoacyl synthetase (Iso-C16:0) | 15 H+ + 10 NADPH + 5 Malonyl-acyl-carrierprotein- + Iso-C6:0 ACP -> 5 H2O + 5 CO2 + 10 NADP + 5 ACP + Iso-C16:0 ACP | cytosol | 2.3.1.179, 2.3.1.41 | EABAIN_04200 | -
b-ketoacyl synthetase (C17:0) | 18 H+ + 12 NADPH + 6 Malonyl-acyl-carrierprotein- + Fatty Acid (n-C5:0 ACP) -> 6 H2O + 6 CO2 + 12 NADP + 6 ACP + heptadecanoyl-ACP (n-C17:0ACP) | cytosol | 2.3.1.179, 2.3.1.41 | EABAIN_04200 | -
MALONYL-ACPDECARBOX-RXN | H+ + Malonyl-acyl-carrierprotein- -> CO2 + Acetyl-ACP | cytosol | 2.3.1.179, 2.3.1.41 | EABAIN_04200 | -
Acyl-[acyl-carrier-protein]:malonyl-[acyl-carrier-protein] C-acyltransferase (decarboxylating) | H+ + Malonyl-acyl-carrierprotein- + Acetyl-ACP -> CO2 + Acetoacetyl-ACP + ACP | cytosol | 2.3.1.180 | EABAIN_03965 or EABAIN_04180 or EABAIN_04200 | -

Genes: EABAIN_02770, EABAIN_03965, EABAIN_02765, EABAIN_04210, EABAIN_04180, EABAIN_04200

Subsystem: palmitoleate biosynthesis I (from (5Z)-dodec-5-enoate)